iPfu, Genome-scale metabolic model of Pyrococcus furiosus Strain DSM 3638 (zhanglab/GEM-iPfu): "Central carbon metabolism, Pentose bisphosphate pathway"
Organism: an organism or community that the file does not name
8 reactions and 6 genes.

reaction | equation | compartment | EC | gene rule | PMID
R10836: AMP phosphorylase (AMPpase) | Phosphate + AMP -> Adenine + D-Ribose 1,5-bisphosphate (R15P) | cytosol | 2.4.2.57 | PF1607 | 23065974
app: Adenosine phosphorylase (APP) | Phosphate + Adenosine <-> Adenine + alpha-D-Ribose 1-phosphate (R1P) | cytosol | - | PF0016 | 25822915
R11535: ADP-dependent ribose-1-phosphate 5-kinase (R1P kinase) | ADP + alpha-D-Ribose 1-phosphate (R1P) -> AMP + D-Ribose 1,5-bisphosphate (R15P) | cytosol | 2.7.1.212 | PF1886 | 25822915
R10555: Ribose 1,5-bisphosphate isomerase (R15P isomerase) | D-Ribose 1,5-bisphosphate (R15P) -> D-Ribulose 1,5-bisphosphate (RuBP) | cytosol | 5.3.1.29 | PF0122 | 17303759
R00024: Ribulose 1,5-bisphosphate carboxylase (RubisCO), type III | H2O + CO2 + D-Ribulose 1,5-bisphosphate (RuBP) <-> 2 3-Phospho-D-glycerate (3PG) | cytosol | 4.1.1.39 | PF1156 | 17303759
gpp: Guanosine phosphorylase (GPP) | Phosphate + Guanosine <-> Guanine + alpha-D-Ribose 1-phosphate (R1P) | cytosol | - | PF0853 | 25822915
R10837: CMP phosphorylase (CMPpase) | Phosphate + CMP -> Cytosine + D-Ribose 1,5-bisphosphate (R15P) | cytosol | 2.4.2.57 | PF1607 | 23065974
R10838: UMP phosphorylase (UMPpase) | Phosphate + UMP -> Uracil + D-Ribose 1,5-bisphosphate (R15P) | cytosol | 2.4.2.57 | PF1607 | 23065974

Genes: PF1156, PF0122, PF1607, PF1886, PF0016, PF0853